One subsystem of C_beijerinckii_13821 (DriesClose/Validation-PaRMMoSaHN), a genome-scale metabolic model of an organism or community that the file does not name: 3 reactions and 1 gene.

reaction | equation | compartment | EC | gene rule | PMID
ATP:nicotinamide-nucleotide adenylyltransferase | ATP + Nicotinamide ribonucleotide <=> PPi + NAD | cytosol | 2.7.7.18 | EGBHEG_25400 | -
ATP:beta-D-ribosylnicotinate 5-phosphotransferase | ATP + Nicotinate D-ribonucleoside => H+ + ADP + Nicotinate ribonucleotide | cytosol | 2.7.1.173 | - | -
ATP:nicotinamide-nucleotide adenylyltransferase | ATP + Nicotinate ribonucleotide <=> PPi + Deamido-NAD | cytosol | 2.7.7.18 | EGBHEG_25400 | -

Subsystem: NAD salvage pathway IV (from nicotinamide riboside)